One subsystem of SRR9222274.asm1 (Gibbons-Lab/2021_microbiome_course_data), a genome-scale metabolic model of an organism or community that the file does not name: 156 reactions and 88 genes (part 1 of 2).
The model file names no subsystems; reactions are grouped by the subsystem or pathway that their identifiers have in BiGG, VMH, KEGG or MetaCyc, so a group may be only a fragment of its pathway.

1. 1,2 diacylglycerol transport via flipping (periplasm to cytoplasm, n-C14:0)
   1,2-Diacyl-sn-glycerol (ditetradecanoyl, n-C14:0) [periplasm] => 1,2-Diacyl-sn-glycerol (ditetradecanoyl, n-C14:0) [cytosol]

2. 1,2 diacylglycerol transport via flipping (periplasm to cytoplasm, n-C16:0)
   1,2-Diacyl-sn-glycerol (dihexadecanoyl, n-C16:0) [periplasm] => 1,2-Diacyl-sn-glycerol (dihexadecanoyl, n-C16:0) [cytosol]

3. 1,2 diacylglycerol transport via flipping (periplasm to cytoplasm, n-C18:0)
   1,2-Diacyl-sn-glycerol (dioctadecanoyl, n-C18:0) [periplasm] => 1,2-Diacyl-sn-glycerol (dioctadecanoyl, n-C18:0) [cytosol]

4. 1,2 diacylglycerol transport via flipping (periplasm to cytoplasm, n-C18:1)
   1,2-Diacyl-sn-glycerol (dioctadec-11-enoyl, n-C18:1) [periplasm] => 1,2-Diacyl-sn-glycerol (dioctadec-11-enoyl, n-C18:1) [cytosol]

5. 2-Acyl-sn-glycero-3-phosphatidate (n-C12:0) transporter via facilitated diffusion (periplasm)
   2-dodecanoyl-sn-glycerol 3-phosphate [periplasm] => 2-dodecanoyl-sn-glycerol 3-phosphate [cytosol]

6. 2-Acyl-sn-glycero-3-phosphatidate (n-C14:1) transporter via facilitated diffusion (periplasm)
   2-tetradec-7-enoyl-sn-glycerol 3-phosphate [periplasm] => 2-tetradec-7-enoyl-sn-glycerol 3-phosphate [cytosol]

7. 2-Acyl-sn-glycero-3-phosphoethanolamine (n-C12:0) transporter via facilitated diffusion (periplasm)
   2-Acyl-sn-glycero-3-phosphoethanolamine (n-C12:0) [periplasm] => 2-Acyl-sn-glycero-3-phosphoethanolamine (n-C12:0) [cytosol]

8. 2-Acyl-sn-glycero-3-phosphoethanolamine (n-C14:0) transporter via facilitated diffusion (periplasm)
   2-Acyl-sn-glycero-3-phosphoethanolamine (n-C14:0) [periplasm] => 2-Acyl-sn-glycero-3-phosphoethanolamine (n-C14:0) [cytosol]

9. 2-Acyl-sn-glycero-3-phosphoethanolamine (n-C14:1) transporter via facilitated diffusion (periplasm)
   2-Acyl-sn-glycero-3-phosphoethanolamine (n-C14:1) [periplasm] => 2-Acyl-sn-glycero-3-phosphoethanolamine (n-C14:1) [cytosol]

10. 2-Acyl-sn-glycero-3-phosphoethanolamine (n-C16:0) transporter via facilitated diffusion (periplasm)
   2-Acyl-sn-glycero-3-phosphoethanolamine (n-C16:0) [periplasm] => 2-Acyl-sn-glycero-3-phosphoethanolamine (n-C16:0) [cytosol]

11. 2-Acyl-sn-glycero-3-phosphoethanolamine (n-C16:1) transporter via facilitated diffusion (periplasm)
   2-Acyl-sn-glycero-3-phosphoethanolamine (n-C16:1) [periplasm] => 2-Acyl-sn-glycero-3-phosphoethanolamine (n-C16:1) [cytosol]

12. 2-Acyl-sn-glycero-3-phosphoethanolamine (n-C18:0) transporter via facilitated diffusion (periplasm)
   2-Acyl-sn-glycero-3-phosphoethanolamine (n-C18:0) [periplasm] => 2-Acyl-sn-glycero-3-phosphoethanolamine (n-C18:0) [cytosol]

13. 2-Acyl-sn-glycero-3-phosphoethanolamine (n-C18:1) transporter via facilitated diffusion (periplasm)
   2-Acyl-sn-glycero-3-phosphoethanolamine (n-C18:1) [periplasm] => 2-Acyl-sn-glycero-3-phosphoethanolamine (n-C18:1) [cytosol]

14. 2-Acyl-sn-glycero-3-phosphoglycerol (n-C12:0) transporter via facilitated diffusion (periplasm)
   2-Acyl-sn-glycero-3-phosphoglycerol (n-C12:0) [periplasm] => 2-Acyl-sn-glycero-3-phosphoglycerol (n-C12:0) [cytosol]

15. 2-Acyl-sn-glycero-3-phosphoglycerol (n-C14:1) transporter via facilitated diffusion (periplasm)
   2-Acyl-sn-glycero-3-phosphoglycerol (n-C14:1) [periplasm] => 2-Acyl-sn-glycero-3-phosphoglycerol (n-C14:1) [cytosol]

16. 2-Acyl-sn-glycero-3-phosphoglycerol (n-C16:1) transporter via facilitated diffusion (periplasm)
   2-Acyl-sn-glycero-3-phosphoglycerol (n-C16:1) [periplasm] => 2-Acyl-sn-glycero-3-phosphoglycerol (n-C16:1) [cytosol]

17. 2-Acyl-sn-glycero-3-phosphoglycerol (n-C18:1) transporter via facilitated diffusion (periplasm)
   2-Acyl-sn-glycero-3-phosphoglycerol (n-C18:1) [periplasm] => 2-Acyl-sn-glycero-3-phosphoglycerol (n-C18:1) [cytosol]

18. H+/Isovalerate symport (periplasm)
   3-Methylbutanoic acid [periplasm] + H+ [periplasm] => 3-Methylbutanoic acid [cytosol] + H+ [cytosol]

19. 5-Dehydro-D-gluconate transport via proton symport, reversible (periplasm)
   5-Dehydro-D-gluconate [periplasm] + H+ [periplasm] => 5-Dehydro-D-gluconate [cytosol] + H+ [cytosol]
   Genes: k141_44_31

20. N-Acetyl-D-glucosamine transport via PEP:Pyr PTS  (periplasm)
   N-Acetyl-D-glucosamine [periplasm] + Phosphoenolpyruvate [cytosol] => N-Acetyl-D-glucosamine 6-phosphate [cytosol] + Pyruvate [cytosol]
   Genes: k141_213_17 or (k141_164_16 and k141_213_17) or (k141_213_17 and k141_213_19) or (k141_164_16 and k141_213_17 and k141_213_19)

21. N-acetylmuramate transport via PEP:Pyr PTS (periplasm)
   N-Acetylmuramate [periplasm] + Phosphoenolpyruvate [cytosol] => N-acetylmuramate 6-phosphate [cytosol] + Pyruvate [cytosol]
   Genes: (k141_164_16 and k141_213_19) or (k141_164_16 and k141_213_19 and k141_224_14)

22. Adenine transport via proton symport (reversible) (periplasm)
   Adenine [periplasm] + H+ [periplasm] => Adenine [cytosol] + H+ [cytosol]
   Genes: k141_117_51 or k141_1_84

23. D-alanyl-D-alanine (DalaDala) transport via ABC system (periplasm)
   D-Alanyl-D-alanine [periplasm] + ATP [cytosol] + H2O [cytosol] => ADP [cytosol] + D-Alanyl-D-alanine [cytosol] + H+ [cytosol] + Phosphate [cytosol]
   Genes: k141_179_45 or (k141_179_43 and k141_179_44 and k141_179_45) or (k141_179_44 and k141_179_45 and k141_54_24) or (k141_179_43 and k141_179_45 and k141_179_46 and k141_54_25) or (k141_179_45 and k141_179_46 and k141_179_47 and k141_54_25) or (k141_179_43 and k141_179_44 and k141_179_45 and k141_179_46 and k141_179_47) or (k141_179_43 and k141_179_45 and k141_179_46 and k141_179_47 and k141_54_25)

24. L-alanine transport via ABC system (periplasm)
   L-Alanine [periplasm] + ATP [cytosol] + H2O [cytosol] => ADP [cytosol] + L-Alanine [cytosol] + H+ [cytosol] + Phosphate [cytosol]
   Genes: k141_83_37 and k141_83_38 and k141_83_39 and k141_83_40

25. L-alanine transport in via sodium symport (periplasm)
   L-Alanine [periplasm] + Sodium [periplasm] => L-Alanine [cytosol] + Sodium [cytosol]
   Genes: k141_101_102 or k141_126_8 or k141_46_50

26. Arbutin transport via PEP:Pyr PTS (periplasm)
   Arbutin [periplasm] + Phosphoenolpyruvate [cytosol] => Arbutin 6-phosphate [cytosol] + Pyruvate [cytosol]
   Genes: (k141_131_36 and k141_164_16) or (k141_164_16 and k141_18_35)

27. L-arabinose transport via ABC system (periplasm), EC 3.6.3.17
   L-Arabinose [periplasm] + ATP [cytosol] + H2O [cytosol] => ADP [cytosol] + L-Arabinose [cytosol] + H+ [cytosol] + Phosphate [cytosol]
   Genes: k141_117_47

28. L-arginine transport via ABC system (periplasm), EC 3.6.3.21
   L-Arginine [periplasm] + ATP [cytosol] + H2O [cytosol] => ADP [cytosol] + L-Arginine [cytosol] + H+ [cytosol] + Phosphate [cytosol]
   Genes: k141_101_57 or k141_101_68 or k141_156_89 or (k141_101_55 and k141_156_89) or (k141_101_57 and k141_101_68) or (k141_101_68 and k141_176_6) or (k141_101_55 and k141_101_56 and k141_101_68) or (k141_101_55 and k141_101_57 and k141_101_68) or (k141_101_55 and k141_101_68 and k141_101_69) or (k141_101_55 and k141_101_68 and k141_156_89)

29. L-aspartate transport via ABC system (periplasm), EC 3.6.3.21
   L-Aspartate [periplasm] + ATP [cytosol] + H2O [cytosol] => ADP [cytosol] + L-Aspartate [cytosol] + H+ [cytosol] + Phosphate [cytosol]
   Genes: k141_101_57 or (k141_101_56 and k141_172_26)

30. Lysine/Cadaverine antiporter (periplasm)
   1,5-Diaminopentane [cytosol] + H+ [periplasm] + L-Lysine [periplasm] => 1,5-Diaminopentane [periplasm] + H+ [cytosol] + L-Lysine [cytosol]

31. Cellobiose transport via PEPPyr PTS
   Cellobiose [extracellular space] + Phosphoenolpyruvate [cytosol] => 6-Phospho-beta-D-glucosyl-(1,4)-D-glucose [cytosol] + Pyruvate [cytosol]
   Genes: k141_164_16 or (k141_164_16 and k141_18_35)

32. L-Cysteinylglycine (Cys-Gly) transport via ABC system (periplasm)
   ATP [cytosol] + Cys Gly [periplasm] + H2O [cytosol] => ADP [cytosol] + Cys Gly [cytosol] + H+ [cytosol] + Phosphate [cytosol]
   Genes: (k141_179_43 and k141_179_45 and k141_179_46 and k141_54_25) or (k141_179_45 and k141_179_46 and k141_179_47 and k141_54_25) or (k141_179_43 and k141_179_44 and k141_179_45 and k141_179_46 and k141_179_47) or (k141_179_43 and k141_179_45 and k141_179_46 and k141_179_47 and k141_54_25)

33. Choline transport via ABC system (periplasm)
   ATP [cytosol] + Choline [periplasm] + H2O [cytosol] => ADP [cytosol] + Choline [cytosol] + H+ [cytosol] + Phosphate [cytosol]
   Genes: k141_80_107

34. Chitobiose transport via PEP:Pyr PTS (periplasm)
   N,N'-diacetylchitobiose [periplasm] + Phosphoenolpyruvate [cytosol] => Diacetylchitobiose-6-phosphate [cytosol] + Pyruvate [cytosol]
   Genes: k141_164_16

35. CO2 transporter via diffusion (periplasm)
   CO2 [periplasm] <=> CO2 [cytosol]
   Genes: none (spontaneous)

36. Copper transport via ABC system (periplasm), EC 3.6.3.4
   ATP [cytosol] + Copper [periplasm] + H2O [cytosol] => ADP [cytosol] + Copper [cytosol] + H+ [cytosol] + Phosphate [cytosol]
   Genes: k141_195_10 or k141_239_45

37. Co transport via diffusion (periplasm to cytosol)
   Carbon monoxide [periplasm] <=> Carbon monoxide [cytosol]
   Genes: none (spontaneous)

38. D-alanine transport via ABC peptide transporter
   D-Alanine [periplasm] + ATP [cytosol] + H2O [cytosol] => ADP [cytosol] + D-Alanine [cytosol] + H+ [cytosol] + Phosphate [cytosol]
   Genes: k141_83_37 and k141_83_38 and k141_83_39 and k141_83_40

39. Iron (III) transport via ABC system (GTP) (periplasm)
   Iron (Fe3+) [periplasm] + GTP [cytosol] + H2O [cytosol] => Iron (Fe3+) [cytosol] + GDP [cytosol] + H+ [cytosol] + Phosphate [cytosol]
   Genes: k141_129_83

40. Enterochelin transport2 via ABC system periplasm
   ATP [cytosol] + Enterochelin [cytosol] + H2O [cytosol] => ADP [cytosol] + Enterochelin [periplasm] + H+ [cytosol] + Phosphate [cytosol]
   Genes: k141_177_56 or k141_83_85

41. Fructoselysine transport via proton symport (periplasm)
   Fructoselysine [periplasm] + H+ [periplasm] => Fructoselysine [cytosol] + H+ [cytosol]

42. Fructose transport via PEP:Pyr PTS (f6p generating) (periplasm)
   D-Fructose [periplasm] + Phosphoenolpyruvate [cytosol] => D-Fructose 6-phosphate [cytosol] + Pyruvate [cytosol]
   Genes: (k141_129_98 and k141_129_99) or (k141_129_98 and k141_129_99 and k141_164_16)

43. D-fructose transport via PEP:Pyr PTS (periplasm)
   D-Fructose [periplasm] + Phosphoenolpyruvate [cytosol] => D-Fructose 1-phosphate [cytosol] + Pyruvate [cytosol]
   Genes: (k141_164_16 and k141_216_19) or (k141_216_19 and k141_225_39) or (k141_164_16 and k141_216_19 and k141_225_39)

44. Sn-glycerol-3-phosphocholine transport via ABC system (periplasm)
   ATP [cytosol] + Sn-Glycero-3-phosphocholine [periplasm] + H2O [cytosol] => ADP [cytosol] + Sn-Glycero-3-phosphocholine [cytosol] + H+ [cytosol] + Phosphate [cytosol]
   Genes: (k141_102_22 and k141_165_21) or (k141_101_93 and k141_102_22 and k141_17_21)

45. Sn-glycerol-3-phosphoethanolamine transport via ABC system (periplasm)
   ATP [cytosol] + Sn-Glycero-3-phosphoethanolamine [periplasm] + H2O [cytosol] => ADP [cytosol] + Sn-Glycero-3-phosphoethanolamine [cytosol] + H+ [cytosol] + Phosphate [cytosol]
   Genes: (k141_102_22 and k141_165_21) or (k141_101_93 and k141_102_22 and k141_17_21)

46. Sn-glycerol-3-phosphoethanolamine transport via ABC system (periplasm)
   ATP [cytosol] + Sn-Glycero-3-phospho-1-inositol [periplasm] + H2O [cytosol] => ADP [cytosol] + Sn-Glycero-3-phospho-1-inositol [cytosol] + H+ [cytosol] + Phosphate [cytosol]
   Genes: (k141_102_22 and k141_165_21) or (k141_101_93 and k141_102_22 and k141_17_21)

47. Sn-glycerol-3-phosphoserine transport via ABC system (periplasm)
   ATP [cytosol] + Glycerophosphoserine [periplasm] + H2O [cytosol] => ADP [cytosol] + Glycerophosphoserine [cytosol] + H+ [cytosol] + Phosphate [cytosol]
   Genes: (k141_102_22 and k141_165_21) or (k141_101_93 and k141_102_22 and k141_17_21)

48. D-galacturonate transport via proton symport, reversible (periplasm)
   D-Galacturonate [periplasm] + H+ [periplasm] => D-Galacturonate [cytosol] + H+ [cytosol]
   Genes: k141_103_6 and k141_182_38

49. D-galactose transport via ABC system (periplasm), EC 3.6.3.17
   ATP [cytosol] + D-Galactose [periplasm] + H2O [cytosol] => ADP [cytosol] + D-Galactose [cytosol] + H+ [cytosol] + Phosphate [cytosol]
   Genes: k141_179_36 or (k141_117_46 and k141_117_48) or (k141_117_46 and k141_117_47 and k141_117_48)

50. D-gluconate transport via proton symport, reversible (periplasm)
   D-Gluconate [periplasm] + H+ [periplasm] => D-Gluconate [cytosol] + H+ [cytosol]
   Genes: k141_44_31

51. D-glucuronate transport via proton symport, reversible (periplasm)
   D-Glucuronate [periplasm] + H+ [periplasm] => D-Glucuronate [cytosol] + H+ [cytosol]
   Genes: k141_103_6 and k141_182_38

52. D-glucose transport via ABC system (periplasm), EC 3.6.3.17
   ATP [cytosol] + D-Glucose [periplasm] + H2O [cytosol] => ADP [cytosol] + D-Glucose [cytosol] + H+ [cytosol] + Phosphate [cytosol]
   Genes: (k141_102_22 and k141_226_12) or (k141_117_46 and k141_117_48) or (k141_117_46 and k141_117_47 and k141_117_48)

53. D-glucose transport via PEP:Pyr PTS (periplasm)
   D-Glucose [periplasm] + Phosphoenolpyruvate [cytosol] => D-Glucose 6-phosphate [cytosol] + Pyruvate [cytosol]
   Genes: k141_213_19 or (k141_129_98 and k141_129_99) or (k141_164_16 and k141_213_19) or (k141_213_17 and k141_213_19) or (k141_129_30 and k141_164_16 and k141_213_19) or (k141_129_98 and k141_129_99 and k141_164_16) or (k141_164_16 and k141_213_17 and k141_213_19)

54. L-glutamine transport via ABC system (periplasm), EC 3.6.3.21
   ATP [cytosol] + L-Glutamine [periplasm] + H2O [cytosol] => ADP [cytosol] + L-Glutamine [cytosol] + H+ [cytosol] + Phosphate [cytosol]
   Genes: (k141_101_57 and k141_101_68) or (k141_101_55 and k141_101_56 and k141_101_57) or (k141_101_55 and k141_101_56 and k141_101_69)

55. L-glutamate transport via ABC system (periplasm), EC 3.6.3.21
   ATP [cytosol] + L-Glutamate [periplasm] + H2O [cytosol] => ADP [cytosol] + L-Glutamate [cytosol] + H+ [cytosol] + Phosphate [cytosol]
   Genes: k141_101_57 or (k141_101_56 and k141_172_26)

56. L-glutamate transport via proton symport, reversible (periplasm)
   L-Glutamate [periplasm] + H+ [periplasm] => L-Glutamate [cytosol] + H+ [cytosol]
   Genes: k141_17_12

57. Na+/glutamate symport (periplasm)
   L-Glutamate [periplasm] + Sodium [periplasm] => L-Glutamate [cytosol] + Sodium [cytosol]
   Genes: k141_17_12

58. Sn-Glycerol 3-phosphate transport via ABC system (periplasm), EC 3.6.3.20
   ATP [cytosol] + Glycerol 3-phosphate [periplasm] + H2O [cytosol] => ADP [cytosol] + Glycerol 3-phosphate [cytosol] + H+ [cytosol] + Phosphate [cytosol]
   Genes: (k141_102_22 and k141_165_21) or (k141_101_93 and k141_102_22 and k141_17_21)

59. Glycerol transport via channel (periplasm)
   Glycerol [cytosol] <=> Glycerol [periplasm]
   Genes: none (spontaneous)

60. Guanine transport in via proton symport (periplasm)
   Guanine [periplasm] + H+ [periplasm] => Guanine [cytosol] + H+ [cytosol]
   Genes: k141_117_51 or k141_1_84

61. Guanine transport via diffusion (periplasm)
   Guanine [periplasm] <=> Guanine [cytosol]
   Genes: k141_117_51 or k141_1_84

62. H2O transport via diffusion (periplasm)
   H2O [periplasm] <=> H2O [cytosol]
   Genes: none (spontaneous)

63. S 3 Hydroxyacetylthio acid transport diffusion C40   periplasm
   3 Hydroxy 4 acetylthiobutanoic acid [periplasm] <=> 3 Hydroxy 4 acetylthiobutanoic acid [cytosol]

64. Mercury  Hg2  transport via diffusion  periplasm to cytoplasm
   Mercury charged 2 [periplasm] => Mercury charged 2 [cytosol]

65. Hypoxanthine transport in via proton symport (periplasm)
   H+ [periplasm] + Hypoxanthine [periplasm] => H+ [cytosol] + Hypoxanthine [cytosol]
   Genes: k141_117_51

66. Hypoxanthine transport (periplasm)
   Hypoxanthine [periplasm] <=> Hypoxanthine [cytosol]
   Genes: k141_117_51

67. L-isoleucine transport via ABC system (periplasm)
   ATP [cytosol] + H2O [cytosol] + L-Isoleucine [periplasm] => ADP [cytosol] + H+ [cytosol] + L-Isoleucine [cytosol] + Phosphate [cytosol]
   Genes: k141_101_57 or (k141_83_38 and k141_83_39 and k141_83_40) or (k141_83_37 and k141_83_38 and k141_83_39 and k141_83_40)

68. L-isoleucine reversible transport via proton symport (periplasm)
   H+ [periplasm] + L-Isoleucine [periplasm] => H+ [cytosol] + L-Isoleucine [cytosol]
   Genes: k141_101_91

69. Indole transport via proton symport, irreversible (periplasm)
   H+ [periplasm] + Indole [periplasm] => H+ [cytosol] + Indole [cytosol]
   Genes: k141_129_80

70. L-leucine transport via ABC system (periplasm)
   ATP [cytosol] + H2O [cytosol] + L-Leucine [periplasm] => ADP [cytosol] + H+ [cytosol] + L-Leucine [cytosol] + Phosphate [cytosol]
   Genes: k141_101_57 or (k141_83_38 and k141_83_39 and k141_83_40) or (k141_83_37 and k141_83_38 and k141_83_39 and k141_83_40)

71. L-leucine reversible transport via proton symport (periplasm)
   H+ [periplasm] + L-Leucine [periplasm] => H+ [cytosol] + L-Leucine [cytosol]
   Genes: k141_101_91

72. L-lysine transport via ABC system (periplasm), EC 3.6.3.21
   ATP [cytosol] + H2O [cytosol] + L-Lysine [periplasm] => ADP [cytosol] + H+ [cytosol] + L-Lysine [cytosol] + Phosphate [cytosol]
   Genes: k141_101_68 or (k141_101_55 and k141_101_68) or (k141_101_57 and k141_101_68) or (k141_101_68 and k141_176_6) or (k141_101_55 and k141_101_57 and k141_101_68) or (k141_101_55 and k141_101_68 and k141_101_69) or (k141_101_57 and k141_101_68 and k141_101_70)

73. Maltohexaose transport via ABC system (periplasm)
   ATP [cytosol] + H2O [cytosol] + Maltohexaose [periplasm] => ADP [cytosol] + H+ [cytosol] + Maltohexaose [cytosol] + Phosphate [cytosol]
   Genes: k141_102_22 or (k141_102_22 and k141_69_7)

74. Maltose transport via ABC system (periplasm), EC 3.6.3.19
   ATP [cytosol] + H2O [cytosol] + Maltose [periplasm] => ADP [cytosol] + H+ [cytosol] + Maltose [cytosol] + Phosphate [cytosol]
   Genes: k141_102_22 or (k141_102_22 and k141_69_7)

75. Maltose transport via PEP:Pyr PTS (periplasm)
   Maltose [periplasm] + Phosphoenolpyruvate [cytosol] => Maltose 6'-phosphate [cytosol] + Pyruvate [cytosol]
   Genes: k141_213_19 or (k141_164_16 and k141_213_19) or (k141_129_30 and k141_164_16 and k141_213_19)

76. Melibiose transport in via symport (periplasm)
   H+ [periplasm] + Melibiose [periplasm] => H+ [cytosol] + Melibiose [cytosol]
   Genes: k141_119_12 or k141_46_58

77. Methanol reversible transport via diffusion (periplasm)
   Methanol [periplasm] <=> Methanol [cytosol]
   Genes: none (spontaneous)

78. D-methionine transport via ABC system (periplasm)
   ATP [cytosol] + H2O [cytosol] + D-Methionine [periplasm] => ADP [cytosol] + H+ [cytosol] + D-Methionine [cytosol] + Phosphate [cytosol]
   Genes: (k141_101_48 and k141_101_49) or (k141_101_48 and k141_101_49 and k141_101_50)

79. 1-O-methyl-Beta-D-glucuronate transport via proton symport (periplasm)
   H+ [periplasm] + 1-O-methyl-Beta-D-glucuronate [periplasm] => H+ [cytosol] + 1-O-methyl-Beta-D-glucuronate [cytosol]

80. L-methionine transport via ABC system (periplasm)
   ATP [cytosol] + H2O [cytosol] + L-Methionine [periplasm] => ADP [cytosol] + H+ [cytosol] + L-Methionine [cytosol] + Phosphate [cytosol]
   Genes: k141_101_57 or (k141_101_48 and k141_101_49) or (k141_101_48 and k141_101_49 and k141_101_50)

Subsystem: Transport, Inner Membrane